AGORA2 Escherichia coli 2 3916: Geraniol degradation
Organism: Escherichia coli 2 3916
4 reactions and 8 genes.

- Geranyl diphosphate + Water <=> (3R)-Linalool + Diphosphate in the cytosol. geranyl-diphosphate diphosphate-lyase [(3R)-linalool-forming], encoded by EC23916_RS12520 or WP_001372556.1.
- Water + Nicotinamide adenine dinucleotide + trans-Citral <=> Geranic acid + 2 proton + Nicotinamide adenine dinucleotide - reduced in the cytosol. geranial:NAD+ oxidoreductase, encoded by WP_000799956.1 or EC23916_RS25975.
- 3-Hydroxy-5-methylhex-4-enoyl-CoA + Nicotinamide adenine dinucleotide <=> 5-Methyl-3-oxo-4-hexenoyl-CoA + proton + Nicotinamide adenine dinucleotide - reduced in the cytosol. 3-hydroxy-5-methylhex-4-enoyl-CoA:NAD+ oxidoreductase, encoded by EC23916_RS23910 or EC23916_RS29450.
- 3-Hydroxy-3-(4-methylpent-3-en-1-yl)glutaryl-CoA <=> 7-Methyl-3-oxo-6-octenoyl-CoA + Acetate in the cytosol. 3-hydroxy-3-(4-methylpent-3-en-1-yl)glutaryl-CoA acetate-lyase, encoded by WP_000224714.1 or EC23916_RS24905.